TBepi4208_SEED_model (joshamilton/Hamilton_acI_2017): Arginine and proline metabolism
Organism: an organism or community that the file does not name
13 reactions and 15 genes.
The model file names no subsystems; reactions are grouped by the subsystem or pathway that their identifiers have in BiGG, VMH, KEGG or MetaCyc, so a group may be only a fragment of its pathway.

1. L-Proline:NAD+ 5-oxidoreductase (rxn00929_c0), EC 1.5.1.2
   L-Proline + NAD <=> H+ + NADH + 1-Pyrroline-5-carboxylate  (cytosol_0)
   Genes: TBepi4208_CDS_1636

2. L-Proline:NADP+ 5-oxidoreductase (rxn00931_c0), EC 1.5.1.2
   NADP + L-Proline <=> H+ + 1-Pyrroline-5-carboxylate + NADPH  (cytosol_0)
   Genes: TBepi4208_CDS_1636

3. N2-Acetyl-L-ornithine:2-oxoglutarate aminotransferase (rxn01637_c0), EC 2.6.1.11
   2-Oxoglutarate + N-Acetylornithine <=> 2-Acetamido-5-oxopentanoate + L-Glutamate  (cytosol_0)
   Genes: TBepi4208_CDS_1920

4. ATP:L-glutamate 5-phosphotransferase (rxn00179_c0), EC 2.7.2.11
   H+ + ATP + L-Glutamate <=> L-Glutamyl 5-phosphate + ADP  (cytosol_0)
   Genes: TBepi4208_CDS_1860

5. L-Glutamate-5-semialdehyde:NADP+ 5-oxidoreductase (phosphorylationg) (rxn02373_c0), EC 1.2.1.41
   L-Glutamyl 5-phosphate + NADPH => L-Glutamate5-semialdehyde + NADP + Phosphate  (cytosol_0)
   Genes: TBepi4208_CDS_1862

6. L-glutamate 5-semialdehyde dehydratase (spontaneous) (rxn02374_c0)
   L-Glutamate5-semialdehyde => H+ + H2O + 1-Pyrroline-5-carboxylate  (cytosol_0)
   Genes: unknown gene

7. Acetyl-CoA:L-glutamate N-acetyltransferase (rxn00192_c0), EC 2.3.1.1
   L-Glutamate + Acetyl-CoA => H+ + N-Acetyl-L-glutamate + CoA  (cytosol_0)
   Genes: TBepi4208_CDS_1627

8. ATP:N-acetyl-L-glutamate 5-phosphotransferase (rxn01917_c0), EC 2.7.2.8
   H+ + ATP + N-Acetyl-L-glutamate <=> n-acetylglutamyl-phosphate + ADP  (cytosol_0)
   Genes: TBepi4208_CDS_1921

9. N-Acetyl-L-glutamate-5-semialdehyde:NADP+ 5-oxidoreductase (rxn02465_c0), EC 1.2.1.38
   n-acetylglutamyl-phosphate + NADPH => NADP + 2-Acetamido-5-oxopentanoate + Phosphate  (cytosol_0)
   Genes: TBepi4208_CDS_1922

10. 4-Aminobutyraldehyde:NAD+ oxidoreductase (rxn01459_c0), EC 1.2.1.3
   4-Aminobutanal + NADP + H2O => 2 H+ + GABA + NADPH  (cytosol_0)
   Genes: TBepi4208_CDS_1791 or TBepi4208_CDS_1038 or TBepi4208_CDS_1790 or TBepi4208_CDS_1288

11. 4-aminobutanal:NAD+ 1-oxidoreductase (rxn01851_c0), EC 1.2.1.3
   4-Aminobutanal + H2O + NAD => 2 H+ + NADH + GABA  (cytosol_0)
   Genes: TBepi4208_CDS_2048 or (TBepi4208_CDS_1791 or TBepi4208_CDS_1038 or TBepi4208_CDS_1790 or TBepi4208_CDS_1288)

12. Carbamoyl-phosphate:L-ornithine carbamoyltransferase (rxn01019_c0), EC 2.1.3.3
   Ornithine + Carbamoylphosphate => 2 H+ + Phosphate + Citrulline  (cytosol_0)
   Genes: TBepi4208_CDS_1734 or TBepi4208_CDS_1410

13. Agmatine amidinohydrolase (rxn00858_c0), EC 3.5.3.11
   H2O + Agmatine => Putrescine + Urea  (cytosol_0)
   Genes: TBepi4208_CDS_2047

Genes: TBepi4208_CDS_1636, TBepi4208_CDS_1920, TBepi4208_CDS_1862, TBepi4208_CDS_1860, TBepi4208_CDS_1791, TBepi4208_CDS_1038, TBepi4208_CDS_1790, TBepi4208_CDS_1288, TBepi4208_CDS_1627, TBepi4208_CDS_1922, TBepi4208_CDS_2048, TBepi4208_CDS_1734, TBepi4208_CDS_1410, TBepi4208_CDS_1921, TBepi4208_CDS_2047